Microbial metabolism in diverse environments - Gulosibacter molinativorax (part 2 of 2)
KEGG pathway gmn01120
Organism: Gulosibacter molinativorax (Prokaryotes > Bacteria > Actinomycetota > Gulosibacter)
Projected from a reference pathway through KEGG orthologs, so not all of it need apply to this organism.

Further reactions
- Glycolate <=> Glyoxylate. Glycolate + Acceptor <=> Glyoxylate + Reduced acceptor (R00476, EC 1.1.99.14). Catalysed by glycolate dehydrogenase FAD-linked subunit: ldhd.
- (S)-Malate <=> Glyoxylate. (S)-Malate + CoA <=> Acetyl-CoA + H2O + Glyoxylate (R00472, EC 2.3.3.9). Catalysed by malate synthase: aceB (GMOLON4_1794).
- Pyruvate <=> Phosphoenolpyruvate. ATP + Pyruvate <=> ADP + Phosphoenolpyruvate (R00200, EC 2.7.1.40). Catalysed by pyruvate kinase: pykA (GMOLON4_735).
- Pyruvate <=> Acetyl-CoA. Pyruvate + CoA + NAD+ <=> Acetyl-CoA + CO2 + NADH + H+ (R00209, EC 1.2.1.104). Catalysed by pyruvate dehydrogenase E1 component: aceE (GMOLON4_1025); dihydrolipoyl dehydrogenase: lpdB (GMOLON4_864); pyruvate dehydrogenase E2 component (dihydrolipoyllysine-residue acetyltransferase): aceF (GMOLON4_865).
- Pyruvate + Succinate semialdehyde <=> 2,4-Dihydroxyhept-2-enedioate. Succinate semialdehyde + Pyruvate <=> 2,4-Dihydroxyhept-2-enedioate (R01647, EC 4.1.2.52). Catalysed by 4-hydroxy-2-oxoheptanedioate aldolase: hpcH (GMOLON4_1971).
- Succinate semialdehyde <=> Succinate. Succinate semialdehyde + NAD+ + H2O <=> Succinate + NADH + H+ (R00713, EC 1.2.1.16). Catalysed by succinate-semialdehyde dehydrogenase / glutarate-semialdehyde dehydrogenase: gabD, sad, chnE.
- Succinate semialdehyde <=> Succinate. Succinate semialdehyde + NADP+ + H2O <=> Succinate + NADPH + H+ (R00714, EC 1.2.1.16, 1.2.1.79). Catalysed by succinate-semialdehyde dehydrogenase / glutarate-semialdehyde dehydrogenase: gabD, sad, chnE.
- (S)-3-Hydroxybutanoyl-CoA <=> Acetoacetyl-CoA. (S)-3-Hydroxybutanoyl-CoA + NADP+ <=> Acetoacetyl-CoA + NADPH + H+ (R01976, EC 1.1.1.157). Catalysed by 3-hydroxybutyryl-CoA dehydrogenase: hbd, paaH, mmgB.
- Oxaloacetate <=> Phosphoenolpyruvate. GTP + Oxaloacetate <=> GDP + Phosphoenolpyruvate + CO2 (R00431, EC 4.1.1.32). Catalysed by phosphoenolpyruvate carboxykinase (GTP): pckG (GMOLON4_229), pckG (GMOLON4_946).
- Oxaloacetate <=> Phosphoenolpyruvate. ITP + Oxaloacetate <=> IDP + Phosphoenolpyruvate + CO2 (R00726, EC 4.1.1.32). Catalysed by phosphoenolpyruvate carboxykinase (GTP): pckG.
- L-Glutamate <=> L-Glutamine. 2 L-Glutamate + NADP+ <=> L-Glutamine + 2-Oxoglutarate + NADPH + H+ (R00114, EC 1.4.1.13). Catalysed by glutamate synthase (NADPH) large chain: gltB; glutamate synthase (NADPH) small chain: gltD.
- L-Glutamate <=> 2-Oxoglutarate. L-Glutamate + NAD+ + H2O <=> 2-Oxoglutarate + Ammonia + NADH + H+ (R00243, EC 1.4.1.3). Catalysed by glutamate dehydrogenase (NAD(P)+): gdhA.
- 2-Oxoglutarate <=> Succinyl-CoA. 2-Oxoglutarate + CoA + NAD+ <=> Succinyl-CoA + CO2 + NADH + H+ (R08549, EC 1.2.1.105). Catalysed by dihydrolipoyl dehydrogenase: lpdB; multifunctional 2-oxoglutarate metabolism enzyme: kgd (GMOLON4_1176), kgd (GMOLON4_444).
- L-Glutamate <=> 4-Aminobutanoate. L-Glutamate <=> 4-Aminobutanoate + CO2 (R00261, EC 4.1.1.15). Catalysed by glutamate decarboxylase: gadB (GMOLON4_674).
- 4-Aminobutanoate <=> Succinate semialdehyde. 4-Aminobutanoate + 2-Oxoglutarate <=> Succinate semialdehyde + L-Glutamate (R01648, EC 2.6.1.19). Catalysed by 4-aminobutyrate aminotransferase / (S)-3-amino-2-methylpropionate transaminase / 5-aminovalerate transaminase: gabT.
- L-Glutamate <=> L-Glutamyl-tRNA(Glu). tRNA(Glu) + L-Glutamate + ATP <=> L-Glutamyl-tRNA(Glu) + Diphosphate + AMP (R05578, EC 6.1.1.17). Catalysed by glutamyl-tRNA synthetase: gltX (GMOLON4_1861).
- (S)-4-Amino-5-oxopentanoate <=> 5-Aminolevulinate. 5-Aminolevulinate <=> (S)-4-Amino-5-oxopentanoate (R02272, EC 5.4.3.8). Catalysed by glutamate-1-semialdehyde 2,1-aminomutase: hemL (GMOLON4_1988), hemL (GMOLON4_2300).
- 5-Aminolevulinate <=> Porphobilinogen. 2 5-Aminolevulinate <=> Porphobilinogen + 2 H2O (R00036, EC 4.2.1.24). Catalysed by porphobilinogen synthase: hemB (GMOLON4_1987).
- Porphobilinogen <=> Hydroxymethylbilane. 4 Porphobilinogen + H2O <=> Hydroxymethylbilane + 4 Ammonia (R00084, EC 2.5.1.61). Catalysed by hydroxymethylbilane synthase: hemC (GMOLON4_1985).
- Isocitrate <=> Glyoxylate. Isocitrate <=> Succinate + Glyoxylate (R00479, EC 4.1.3.1). Catalysed by isocitrate/methylisocitrate lyase: icl.
- 3-Phospho-D-glycerate <=> 3-Phosphonooxypyruvate. 3-Phospho-D-glycerate + NAD+ <=> 3-Phosphonooxypyruvate + NADH + H+ (R01513, EC 1.1.1.95). Catalysed by D-3-phosphoglycerate dehydrogenase / 2-oxoglutarate reductase: serA (GMOLON4_2352).
- D-Ribose 5-phosphate <=> 5-Phospho-alpha-D-ribose 1-diphosphate. ATP + D-Ribose 5-phosphate <=> AMP + 5-Phospho-alpha-D-ribose 1-diphosphate (R01049, EC 2.7.6.1). Catalysed by ribose-phosphate pyrophosphokinase: prs (GMOLON4_1465).
- L-Serine <=> O-Acetyl-L-serine. L-Serine + Acetyl-CoA <=> O-Acetyl-L-serine + CoA (R00586, EC 2.3.1.30). Catalysed by serine O-acetyltransferase: cysE (GMOLON4_1139).
- Hydrogen sulfide + O-Acetyl-L-serine <=> Acetate + L-Cysteine. O-Acetyl-L-serine + Hydrogen sulfide <=> L-Cysteine + Acetate (R00897, EC 2.5.1.47). Catalysed by cysteine synthase: cysK (GMOLON4_1138).
- L-Serine <=> 5,10-Methylenetetrahydromethanopterin. L-Serine + 5,6,7,8-Tetrahydromethanopterin <=> 5,10-Methylenetetrahydromethanopterin + Glycine + H2O (R09099, EC 2.1.2.1). Catalysed by glycine hydroxymethyltransferase: glyA.
- 2-Phospho-D-glycerate <=> 3-Phospho-D-glycerate (R01518, EC 5.4.2.11). Catalysed by 2,3-bisphosphoglycerate-dependent phosphoglycerate mutase: gpmA (GMOLON4_3183).
- alpha-D-Glucose 6-phosphate <=> beta-D-Fructose 6-phosphate (R02740, EC 5.3.1.9). Catalysed by glucose-6-phosphate isomerase: pgi.
- Phenol <=> Catechol. Phenol + Oxygen + NADPH + H+ <=> Catechol + NADP+ + H2O (R00815, EC 1.14.13.7). Catalysed by phenol 2-monooxygenase (NADPH): pcpB (GMOLON4_1800), mobA (GMOLON4_866).
- 2,3-Dihydroxytoluene <=> 2-Hydroxy-6-keto-2,4-heptadienoate. 2,3-Dihydroxytoluene + Oxygen <=> 2-Hydroxy-6-keto-2,4-heptadienoate (R04089, EC 1.13.11.2). Catalysed by catechol 2,3-dioxygenase: catE.
- Formaldehyde <=> Formate. Formaldehyde + NAD+ + H2O <=> Formate + NADH + H+ (R00604, EC 1.2.1.46). Catalysed by glutathione-independent formaldehyde dehydrogenase: fdhA (GMOLON4_1821).
- S-(Hydroxymethyl)glutathione <=> S-Formylglutathione. S-(Hydroxymethyl)glutathione + NAD+ <=> S-Formylglutathione + NADH + H+ (R06983, EC 1.1.1.284). Catalysed by S-(hydroxymethyl)glutathione dehydrogenase / alcohol dehydrogenase: adhC (GMOLON4_1057), rph (GMOLON4_1974), adh (GMOLON4_3088), frmA (GMOLON4_806).
- 3-Cresol <=> 2,3-Dihydroxytoluene. 3-Cresol + Oxygen + NADPH + H+ <=> 2,3-Dihydroxytoluene + NADP+ + H2O (R03566, EC 1.14.13.7). Catalysed by phenol 2-monooxygenase (NADPH): pcpB, mobA.
- L-Aspartate 4-semialdehyde <=> (2S,4S)-4-Hydroxy-2,3,4,5-tetrahydrodipicolinate. L-Aspartate 4-semialdehyde + Pyruvate <=> (2S,4S)-4-Hydroxy-2,3,4,5-tetrahydrodipicolinate + H2O (R10147, EC 4.3.3.7). Catalysed by 4-hydroxy-tetrahydrodipicolinate synthase: dapA (GMOLON4_294), dapA (GMOLON4_320).
- 2-Oxohept-3-enedioate <=> 2,4-Dihydroxyhept-2-enedioate. 2-Oxohept-3-enedioate + H2O <=> 2,4-Dihydroxyhept-2-enedioate (R04132, EC 4.2.1.-). Catalysed by 2-oxo-hept-3-ene-1,7-dioate hydratase: mhpD (GMOLON4_1970).
- 3-Oxopimeloyl-CoA <=> Glutaryl-CoA. 3-Oxopimeloyl-CoA + CoA <=> Glutaryl-CoA + Acetyl-CoA (R05586, EC 2.3.1.16). Catalysed by acetyl-CoA acyltransferase: atoB, fadA.
- Ammonia <=> L-Glutamine. ATP + L-Glutamate + Ammonia <=> ADP + Orthophosphate + L-Glutamine (R00253, EC 6.3.1.2). Catalysed by glutamine synthetase: glnA (GMOLON4_1008), glnA_2 (GMOLON4_3052), glnA_2 (GMOLON4_438), glnA (GMOLON4_870).
- Acrylic acid <=> Propenoyl-CoA. Acetyl-CoA + Acrylic acid <=> Acetate + Propenoyl-CoA (R05509, EC 2.8.3.12). Catalysed by glutaconate CoA-transferase, subunit A: catI (GMOLON4_301); glutaconate CoA-transferase, subunit B: catJ (GMOLON4_302).
- O-Succinyl-L-homoserine + Hydrogen sulfide <=> L-Homocysteine + Succinate (R01288, EC 2.5.1.48). Catalysed by cystathionine gamma-synthase: metB (GMOLON4_1093), metB (GMOLON4_1158), metB (GMOLON4_2102).
- Thiosulfate <=> Sulfite. Thiosulfate + Cyanide ion <=> Sulfite + Thiocyanate (R01931, EC 2.8.1.1). Catalysed by thiosulfate/3-mercaptopyruvate sulfurtransferase: sseA (GMOLON4_661).
- D-Glucose 1-phosphate <=> UDP-glucose. UTP + D-Glucose 1-phosphate <=> Diphosphate + UDP-glucose (R00289, EC 2.7.7.9). Catalysed by UTP--glucose-1-phosphate uridylyltransferase: galU (GMOLON4_1709).
- UDP-glucose <=> UDP-glucuronate. UDP-glucose + H2O + 2 NAD+ <=> UDP-glucuronate + 2 NADH + 2 H+ (R00286, EC 1.1.1.22). Catalysed by UDPglucose 6-dehydrogenase: tuaD (GMOLON4_2943).
- O-Phospho-L-serine <=> L-Serine. O-Phospho-L-serine + H2O <=> L-Serine + Orthophosphate (R00582, EC 3.1.3.3). Catalysed by phosphoserine phosphatase: serB (GMOLON4_784).
- Ethanol <=> Acetaldehyde. Ethanol + NADP+ <=> Acetaldehyde + NADPH + H+ (R00746, EC 1.1.1.2). Catalysed by alcohol dehydrogenase (NADP+): adhA (GMOLON4_2419).
- Ethanol <=> Acetaldehyde. Ethanol + NAD+ <=> Acetaldehyde + NADH + H+ (R00754, EC 1.1.1.1). Catalysed by S-(hydroxymethyl)glutathione dehydrogenase / alcohol dehydrogenase: adhC, rph, adh, frmA; alcohol dehydrogenase, propanol-preferring: adhP (GMOLON4_1496), adh (GMOLON4_1546), adhA (GMOLON4_510).
- D-Fructose 1-phosphate <=> Glycerone phosphate. D-Fructose 1-phosphate <=> Glycerone phosphate + D-Glyceraldehyde (R02568, EC 4.1.2.13). Catalysed by fructose-bisphosphate aldolase, class II: fba.
- beta-D-Glucose <=> beta-D-Glucose 6-phosphate. Polyphosphate + beta-D-Glucose <=> Polyphosphate + beta-D-Glucose 6-phosphate (R02187, EC 2.7.1.63). Catalysed by polyphosphate glucokinase: ppgK (GMOLON4_1012).
- alpha-D-Glucose <=> alpha-D-Glucose 6-phosphate. Polyphosphate + alpha-D-Glucose <=> Polyphosphate + alpha-D-Glucose 6-phosphate (R02189, EC 2.7.1.63). Catalysed by polyphosphate glucokinase: ppgK.
- D-Glucose 1-phosphate <=> alpha-D-Glucose 6-phosphate (R00959, EC 5.4.2.2). Catalysed by phosphoglucomutase: pgm (GMOLON4_2593).
- Benzoyl phosphate <=> Benzoate. Benzoyl phosphate + H2O <=> Benzoate + Orthophosphate (R01421, EC 3.6.1.7). Catalysed by acylphosphatase: acyP (GMOLON4_1373).
- L-Homoserine <=> O-Phospho-L-homoserine. ATP + L-Homoserine <=> ADP + O-Phospho-L-homoserine (R01771, EC 2.7.1.39). Catalysed by homoserine kinase: thrB (GMOLON4_1142).
- O-Phospho-L-homoserine <=> L-Threonine. O-Phospho-L-homoserine + H2O <=> L-Threonine + Orthophosphate (R01466, EC 4.2.3.1). Catalysed by threonine synthase: thrC (GMOLON4_1648).
- L-Threonine <=> Glycine. L-Threonine <=> Glycine + Acetaldehyde (R00751, EC 4.1.2.48). Catalysed by threonine aldolase: ltaE (GMOLON4_2958).
- L-Homoserine <=> L-Aspartate 4-semialdehyde. L-Homoserine + NAD+ <=> L-Aspartate 4-semialdehyde + NADH + H+ (R01773, EC 1.1.1.3). Catalysed by homoserine dehydrogenase: thrA (GMOLON4_1143).
- L-Homoserine <=> L-Aspartate 4-semialdehyde. L-Homoserine + NADP+ <=> L-Aspartate 4-semialdehyde + NADPH + H+ (R01775, EC 1.1.1.3). Catalysed by homoserine dehydrogenase: thrA.
- L-Homoserine <=> O-Succinyl-L-homoserine. Succinyl-CoA + L-Homoserine <=> CoA + O-Succinyl-L-homoserine (R01777, EC 2.3.1.46). Catalysed by homoserine O-acetyltransferase/O-succinyltransferase: metX (GMOLON4_1169).
- (S)-Lactate <=> Pyruvate. (S)-Lactate + NAD+ <=> Pyruvate + NADH + H+ (R00703, EC 1.1.1.27). Catalysed by L-lactate dehydrogenase: ldh (GMOLON4_2242).
- (4R,7R)-4-Isopropenyl-7-methyl-2-oxo-oxepanone <=> (3R)-6-Hydroxy-3-isopropenyl-heptanoate. (4R,7R)-4-Isopropenyl-7-methyl-2-oxo-oxepanone + H2O <=> (3R)-6-Hydroxy-3-isopropenyl-heptanoate (R06390, EC 3.1.1.83). Catalysed by epsilon-lactone hydrolase: chnC (GMOLON4_1493).
- Cyclohexanone <=> epsilon-Caprolactone. Cyclohexanone + Oxygen + NADPH + H+ <=> epsilon-Caprolactone + NADP+ + H2O (R02231, EC 1.14.13.22). Catalysed by cyclohexanone monooxygenase: chnB (GMOLON4_1492).
- epsilon-Caprolactone <=> 6-Hydroxyhexanoic acid. epsilon-Caprolactone + H2O <=> 6-Hydroxyhexanoic acid (R03751, EC 3.1.1.83). Catalysed by epsilon-lactone hydrolase: chnC.
- meso-2,6-Diaminoheptanedioate <=> L-Lysine. meso-2,6-Diaminoheptanedioate <=> L-Lysine + CO2 (R00451, EC 4.1.1.20). Catalysed by diaminopimelate decarboxylase: lysA (GMOLON4_1034), lysA (GMOLON4_1144), lysA (GMOLON4_899).
- D-Fructose <=> D-Fructose 1-phosphate. Protein N(pi)-phospho-L-histidine + D-Fructose <=> Protein histidine + D-Fructose 1-phosphate (R03232, EC 2.7.1.202). Catalysed by fructose PTS system EIIBC or EIIC component: ptsF (GMOLON4_1967).
- 2-Hydroxycyclohexan-1-one <=> 1-Oxa-2-oxo-3-hydroxycycloheptane. NADPH + 2-Hydroxycyclohexan-1-one + H+ + Oxygen <=> NADP+ + 1-Oxa-2-oxo-3-hydroxycycloheptane + H2O (R06622, EC 1.14.13.22). Catalysed by cyclohexanone monooxygenase: chnB.
- 2-Carboxy-2,5-dihydro-5-oxofuran-2-acetate <=> 2-Oxo-2,3-dihydrofuran-5-acetate. 2-Carboxy-2,5-dihydro-5-oxofuran-2-acetate <=> 2-Oxo-2,3-dihydrofuran-5-acetate + CO2 (R03470, EC 4.1.1.44). Catalysed by 4-carboxymuconolactone decarboxylase: pcaC (GMOLON4_2253).
- D-Allose 6-phosphate <=> D-Allulose 6-phosphate (R09030, EC 5.3.1.6). Catalysed by ribose 5-phosphate isomerase B: rpiB.
- 3-Hydroxy-3-(4-methylpent-3-en-1-yl)glutaryl-CoA <=> 7-Methyl-3-oxo-6-octenoyl-CoA. 3-Hydroxy-3-(4-methylpent-3-en-1-yl)glutaryl-CoA <=> 7-Methyl-3-oxo-6-octenoyl-CoA + Acetate (R08090, EC 4.1.3.4). Catalysed by hydroxymethylglutaryl-CoA lyase: hmgL (GMOLON4_3254).
- 7-Methyl-3-oxo-6-octenoyl-CoA <=> 5-Methylhex-4-enoyl-CoA + Acetyl-CoA. 7-Methyl-3-oxo-6-octenoyl-CoA + CoA <=> 5-Methylhex-4-enoyl-CoA + Acetyl-CoA (R08091, EC 2.3.1.16). Catalysed by acetyl-CoA acyltransferase: atoB, fadA.
- 5-Methyl-3-oxo-4-hexenoyl-CoA <=> 3-Methylcrotonyl-CoA. 5-Methyl-3-oxo-4-hexenoyl-CoA + CoA <=> 3-Methylcrotonyl-CoA + Acetyl-CoA (R08095, EC 2.3.1.16). Catalysed by acetyl-CoA acyltransferase: atoB, fadA.
- O-Phospho-L-serine <=> 3-Phosphonooxypyruvate. O-Phospho-L-serine + 2-Oxoglutarate <=> 3-Phosphonooxypyruvate + L-Glutamate (R04173, EC 2.6.1.52). Catalysed by phosphoserine aminotransferase: serC (GMOLON4_3233).
- 2,3,4,5-Tetrahydrodipicolinate <=> (2S,4S)-4-Hydroxy-2,3,4,5-tetrahydrodipicolinate. 2,3,4,5-Tetrahydrodipicolinate + NAD+ + H2O <=> (2S,4S)-4-Hydroxy-2,3,4,5-tetrahydrodipicolinate + NADH + H+ (R04198, EC 1.17.1.8). Catalysed by 4-hydroxy-tetrahydrodipicolinate reductase: dapB (GMOLON4_1087).
- 2,3,4,5-Tetrahydrodipicolinate <=> (2S,4S)-4-Hydroxy-2,3,4,5-tetrahydrodipicolinate. 2,3,4,5-Tetrahydrodipicolinate + NADP+ + H2O <=> (2S,4S)-4-Hydroxy-2,3,4,5-tetrahydrodipicolinate + NADPH + H+ (R04199, EC 1.17.1.8). Catalysed by 4-hydroxy-tetrahydrodipicolinate reductase: dapB.
- 2,3,4,5-Tetrahydrodipicolinate <=> N-Succinyl-2-L-amino-6-oxoheptanedioate. Succinyl-CoA + 2,3,4,5-Tetrahydrodipicolinate + H2O <=> CoA + N-Succinyl-2-L-amino-6-oxoheptanedioate (R04365, EC 2.3.1.117). Catalysed by 2,3,4,5-tetrahydropyridine-2,6-dicarboxylate N-succinyltransferase: dapD (GMOLON4_1318).
- 3-Sulfocatechol <=> 2-Hydroxymuconate. 3-Sulfocatechol + Oxygen + H2O <=> 2-Hydroxymuconate + Sulfite (R07795, EC 1.13.11.2). Catalysed by catechol 2,3-dioxygenase: catE.
- trans-3-Chloro-2-propene-1-ol <=> trans-3-Chloroallyl aldehyde. trans-3-Chloro-2-propene-1-ol + NAD+ <=> trans-3-Chloroallyl aldehyde + NADH + H+ (R05233, EC 1.1.1.1). Catalysed by S-(hydroxymethyl)glutathione dehydrogenase / alcohol dehydrogenase: adhC, rph, adh, frmA; alcohol dehydrogenase, propanol-preferring: adhP, adh, adhA.
- cis-3-Chloro-2-propene-1-ol <=> cis-3-Chloroallyl aldehyde. cis-3-Chloro-2-propene-1-ol + NAD+ <=> cis-3-Chloroallyl aldehyde + NADH + H+ (R05234, EC 1.1.1.1). Catalysed by S-(hydroxymethyl)glutathione dehydrogenase / alcohol dehydrogenase: adhC, rph, adh, frmA; alcohol dehydrogenase, propanol-preferring: adhP, adh, adhA.
- 3-Vinylcatechol <=> 2-Hydroxy-6-oxoocta-2,4,7-trienoate. 3-Vinylcatechol + Oxygen <=> 2-Hydroxy-6-oxoocta-2,4,7-trienoate (R05404, EC 1.13.11.2). Catalysed by catechol 2,3-dioxygenase: catE.
- Benzoylacetyl-CoA <=> Benzoyl-CoA. Benzoylacetyl-CoA + CoA <=> Benzoyl-CoA + Acetyl-CoA (R05506, EC 2.3.1.16). Catalysed by acetyl-CoA acyltransferase: atoB, fadA.
- Phenylpropanoate <=> cis-3-(Carboxy-ethyl)-3,5-cyclo-hexadiene-1,2-diol. Phenylpropanoate + Oxygen + NADH + H+ <=> cis-3-(Carboxy-ethyl)-3,5-cyclo-hexadiene-1,2-diol + NAD+ (R06782, EC 1.14.12.19). Catalysed by 3-phenylpropionate/trans-cinnamate dioxygenase ferredoxin component: bnzC.
- 4-Chlorocatechol <=> 5-Chloro-2-hydroxymuconic semialdehyde. 4-Chlorocatechol + Oxygen <=> 5-Chloro-2-hydroxymuconic semialdehyde (R05406, EC 1.13.11.2). Catalysed by catechol 2,3-dioxygenase: catE.
- (4S,7R)-4-Isopropenyl-7-methyl-2-oxo-oxepanone <=> (3S)-6-Hydroxy-3-isopropenyl-heptanoate. (4S,7R)-4-Isopropenyl-7-methyl-2-oxo-oxepanone + H2O <=> (3S)-6-Hydroxy-3-isopropenyl-heptanoate (R06392, EC 3.1.1.83). Catalysed by epsilon-lactone hydrolase: chnC.
- 1-Hydroxymethylnaphthalene <=> 1-Naphthaldehyde. 1-Hydroxymethylnaphthalene + NAD+ <=> 1-Naphthaldehyde + NADH + H+ (R06917, EC 1.1.1.1). Catalysed by S-(hydroxymethyl)glutathione dehydrogenase / alcohol dehydrogenase: adhC, rph, adh, frmA; alcohol dehydrogenase, propanol-preferring: adhP, adh, adhA.
- (2-Naphthyl)methanol <=> 2-Naphthaldehyde. (2-Naphthyl)methanol + NAD+ <=> 2-Naphthaldehyde + NADH + H+ (R06927, EC 1.1.1.1). Catalysed by S-(hydroxymethyl)glutathione dehydrogenase / alcohol dehydrogenase: adhC, rph, adh, frmA; alcohol dehydrogenase, propanol-preferring: adhP, adh, adhA.
- Phenylacetonitrile <=> Phenylacetic acid. Phenylacetonitrile + 2 H2O <=> Phenylacetic acid + Ammonia (R07855, EC 3.5.5.1). Catalysed by nitrilase: nitA (GMOLON4_2233).
- Benzonitrile <=> Benzoate. Benzonitrile + 2 H2O <=> Benzoate + Ammonia (R05591, EC 3.5.5.1). Catalysed by nitrilase: nitA.
- Links (R)-(+)-Citronellal and Citronellate. (R)-(+)-Citronellal + NAD+ + H2O <=> Citronellate + NADH + H+ (R08087, EC 1.2.1.-). Catalysed by citronellol/citronellal dehydrogenase: gdhI (GMOLON4_2396).
- Links (S)-(-)-Citronellal and Citronellate. (S)-(-)-Citronellal + NAD+ + H2O <=> Citronellate + NADH + H+ (R08096, EC 1.2.1.-). Catalysed by citronellol/citronellal dehydrogenase: gdhI.
- Links beta-Citronellol and (R)-(+)-Citronellal. beta-Citronellol + NAD+ <=> (R)-(+)-Citronellal + NADH + H+ (R10125, EC 1.1.1.-). Catalysed by citronellol/citronellal dehydrogenase: gdhI.
- Links (-)-Citronellol and (S)-(-)-Citronellal. (-)-Citronellol + NAD+ <=> (S)-(-)-Citronellal + NADH + H+ (R10126, EC 1.1.1.-). Catalysed by citronellol/citronellal dehydrogenase: gdhI.
- Methanesulfonic acid <=> Sulfite. Methanesulfonic acid + Reduced FMN + Oxygen <=> FMN + Sulfite + H2O + Formaldehyde (R10206, EC 1.14.14.34, 1.14.14.5). Catalysed by FMN reductase: msuE (GMOLON4_1053); alkanesulfonate monooxygenase: ssuD (GMOLON4_2091).
- 3,24-Dioxocholest-4-en-26-oyl-CoA <=> 3-Oxochol-4-en-24-oyl-CoA. 3,24-Dioxocholest-4-en-26-oyl-CoA + CoA <=> 3-Oxochol-4-en-24-oyl-CoA + Propanoyl-CoA (R13467, EC 2.3.1.16). Catalysed by acetyl-CoA acyltransferase: atoB, fadA.
- 3,22-Dioxochol-4-en-24-oyl-CoA <=> 3-Oxopregnene-20-carboxyl-CoA. 3,22-Dioxochol-4-en-24-oyl-CoA + CoA <=> 3-Oxopregnene-20-carboxyl-CoA + Acetyl-CoA (R13471, EC 2.3.1.16). Catalysed by acetyl-CoA acyltransferase: atoB, fadA.
- 3-[(3aS,4S,5R,7aS)-5-Hydroxy-7a-methyl-1-oxooctahydro-1H-inden-4-yl]-3-oxopropanoyl-CoA <=> (3aS,4S,5R,7aS)-5-Hydroxy-7a-methyl-1-oxooctahydro-1H-indene-4-carboxyl-CoA + Acetyl-CoA. 3-[(3aS,4S,5R,7aS)-5-Hydroxy-7a-methyl-1-oxooctahydro-1H-inden-4-yl]-3-oxopropanoyl-CoA + CoA <=> (3aS,4S,5R,7aS)-5-Hydroxy-7a-methyl-1-oxooctahydro-1H-indene-4-carboxyl-CoA + Acetyl-CoA (R13479, EC 2.3.1.16). Catalysed by acetyl-CoA acyltransferase: atoB, fadA.
- 9-Carboxy-6-methyl-3,7-dioxononanoyl-CoA <=> 7-Carboxy-4-methyl-5-oxoheptanoyl-CoA. 9-Carboxy-6-methyl-3,7-dioxononanoyl-CoA + CoA <=> 7-Carboxy-4-methyl-5-oxoheptanoyl-CoA + Acetyl-CoA (R13483, EC 2.3.1.16). Catalysed by acetyl-CoA acyltransferase: atoB, fadA.
- Guanidine <=> Carboxyguanidine. ATP + Guanidine + HCO3- <=> ADP + Orthophosphate + Carboxyguanidine (R13626, EC 6.3.4.26). Catalysed by urea/guanidine carboxylase: kipI (GMOLON4_3210).

Other genes on the map
- msuD (GMOLON4_1778): Methanesulfonate monooxygenase [K17228; EC 1.14.14.35]

Modules complete in this genome
- Pentose phosphate pathway, non-oxidative phase, fructose-6P => ribose-5P (M00007)
- Phosphate acetyltransferase-acetate kinase pathway, acetyl-CoA => acetate (M00579)
- Methylcitrate cycle (M00982)

Related pathways
- Glycolysis / Gluconeogenesis; Citrate cycle (TCA cycle); Pentose phosphate pathway; Fructose and mannose metabolism; Ascorbate and aldarate metabolism; Purine metabolism; Glycine, serine and threonine metabolism; Lysine biosynthesis; Lysine degradation; Tyrosine metabolism; Phenylalanine metabolism; Benzoate degradation; Inositol phosphate metabolism; Pyruvate metabolism; Xylene degradation; Toluene degradation; Chloroalkane and chloroalkene degradation; Naphthalene degradation; Aminobenzoate degradation; Glyoxylate and dicarboxylate metabolism; Styrene degradation; Methane metabolism; Carbon fixation by Calvin cycle; Other carbon fixation pathways; Vitamin B6 metabolism; Nicotinate and nicotinamide metabolism; Limonene degradation; Pinene, camphor and geraniol degradation; Nitrogen metabolism; Sulfur metabolism; Caprolactam degradation
